One subsystem of AGORA2 Streptococcus mutans 14D, a genome-scale metabolic model of Streptococcus mutans 14D, version 2.01: 10 reactions and 11 genes.

reaction | equation | compartment | EC | gene rule | PMID
2 dehydropantoate formaldehyde lyase 3 methyl 2 oxobutanoate forming | 2-Dehydropantoate <-> 3-methyl-2-oxobutanoate + formaldehyde | cytosol | - | SMU92_RS07505 | -
acyl-carrier protein synthase | apoprotein + Coenzyme A -> acyl carrier protein + proton + adenosine 3,5-bismonophosphate(4-) | cytosol | 2.7.8.7 | SMU92_RS03380 | -
2 dehydropantoate 2 reductase | 2-Dehydropantoate + proton + Nicotinamide adenine dinucleotide phosphate - reduced <-> Nicotinamide adenine dinucleotide phosphate + (R)-Pantoate | cytosol | 1.1.1.169 | (ilvC or SMU92_RS05590) or WP_002277913.1 or WP_002277913.1 | -
Pantothenate Kinase | ATP + (R)-Pantothenate -> D-4-Phosphopantothenate + ADP + proton | cytosol | 2.7.1.33 | 857113.3.87_7.peg | -
Phosphopantothenate-Cysteine Ligase | D-4-Phosphopantothenate + ATP + L-cysteine -> N-((R)-4-Phosphopantothenoyl)-L-cysteine + AMP + proton + Diphosphate | cytosol | 6.3.2.-, 6.3.2.5 | SMU92_RS08810 | -
Phosphopantothenoylcysteine Decarboxylase | N-((R)-4-Phosphopantothenoyl)-L-cysteine + proton -> Carbon dioxide + Pantetheine 4-phosphate | cytosol | 4.1.1.36 | 857113.3.133.peg | -
Phosphopantetheine Adenylyltransferase (Ec 2.7.7.3) | ATP + proton + Pantetheine 4-phosphate -> Dephospho-CoA + Diphosphate | cytosol | - | 857113.3.1147_15.peg | -
Dephospho Coenzyme A Kinase | ATP + Dephospho-CoA -> ADP + Coenzyme A + proton | cytosol | 2.7.1.24 | 857113.3.1684_12.peg | -
ATP:Pantothenate 4-Phosphotransferase | ATP + pantetheine <-> ADP + proton + Pantetheine 4-phosphate | cytosol | 2.7.1.33 | 857113.3.87_7.peg | -
(R)-4-Phosphopantothenate:L-Cysteine Ligase Ec:6.3.2.5 | D-4-Phosphopantothenate + CTP + L-cysteine -> N-((R)-4-Phosphopantothenoyl)-L-cysteine + CMP + proton + Diphosphate | cytosol | 6.3.2.5 | 857113.3.134.peg | -

Subsystem: CoA synthesis